Path2Models BMID000000141852: Ubiquinone and other terpenoid-quinone biosynthesis
Organism: Blattabacterium sp. (Cryptocercus punctulatus) str. Cpu
11 reactions and 8 genes.
The model assigns no subsystems; reactions are grouped by the KEGG pathway of their KEGG reaction, so a group may be only a fragment of its pathway. Arrows are two-way because the pipeline did not curate directions.

1. 4-(2-carboxyphenyl)-4-oxobutanoyl-CoA dehydratase (cyclizing), EC 4.1.3.36
   H2O + 1,4-dihydroxy-2-naphthoyl-CoA(4-) <-> H(+) + 4-(2'-carboxyphenyl)-4-oxobutyryl-CoA  (intracellular)
   Genes: BLBCPU_258
   KEGG R07263

2. O-Succinylbenzoate:CoA ligase (AMP-forming), EC 6.2.1.26
   diphosphate(3-) + AMP + 4-(2'-carboxyphenyl)-4-oxobutyryl-CoA <-> CoA + 2-succinatobenzoate + ATP  (intracellular)
   Genes: BLBCPU_262
   KEGG R04030

3. chorismate hydroxymutase, EC 5.4.4.2, 5.4.99.6
   chorismate(2-) <-> isochorismate(2-)  (intracellular)
   Genes: BLBCPU_183
   KEGG R01717

4. 2-succinyl-5-enolpyruvyl-6-hydroxy-3-cyclohexene-1-carboxylate synthase, EC 2.2.1.9
   H(+) + 2-oxoglutarate + isochorismate(2-) <-> CO(2) + 2-succinyl-5-enolpyruvyl-6-hydroxy-3-cyclohexene-1-carboxylate  (intracellular)
   Genes: BLBCPU_055
   KEGG R08165

5. all-trans-polyprenyl diphosphate:1,4-dihydroxy-2-naphthoate polyprenyltransferase, EC 2.5.1.74
   1,4-dihydroxy-2-naphthoate + all-trans-Octaprenyl diphosphate <-> diphosphate(3-) + CO(2) + 2-Demethylmenaquinone  (intracellular)
   Genes: BLBCPU_259
   KEGG R05617

6. S-adenosyl-L-methione:demethylmenaquinone methyltransferase, EC 2.1.1.163
   H(+) + S-adenosyl-L-homocysteine + Menaquinone <-> S-adenosyl-L-methionine + 2-Demethylmenaquinone  (intracellular)
   Genes: BLBCPU_102
   KEGG R04993

7. R06859, EC 2.1.1.163
   H(+) + Phylloquinone + S-adenosyl-L-homocysteine <-> S-adenosyl-L-methionine + demethylphylloquinone  (intracellular)
   Genes: BLBCPU_102
   KEGG R06859

8. R06858, EC 2.5.1.-
   1,4-dihydroxy-2-naphthoate + Phytyl diphosphate <-> diphosphate(3-) + CO(2) + demethylphylloquinone  (intracellular)
   Genes: BLBCPU_259
   KEGG R06858

9. R08774, EC 2.1.1.201
   S-adenosyl-L-homocysteine + 2-Polyprenyl-3-methyl-6-methoxy-1,4-benzoquinone <-> S-adenosyl-L-methionine + 2-Polyprenyl-6-methoxy-1,4-benzoquinone  (intracellular)
   Genes: BLBCPU_102
   KEGG R08774

10. methyltransferase, EC 2.1.1.163, 2.1.1.201
   H(+) + S-adenosyl-L-homocysteine + 2-Octaprenyl-3-methyl-6-methoxy-1,4-benzoquinone <-> S-adenosyl-L-methionine + 6-methoxy-2-octaprenyl-1,4-benzoquinone  (intracellular)
   Genes: BLBCPU_102
   KEGG R04990

11. L-tyrosine:2-oxoglutarate aminotransferase, EC 2.6.1.1, 2.6.1.5, 2.6.1.57, 2.6.1.9
   2-oxoglutarate + L-tyrosine zwitterion <-> 3-(4-hydroxyphenyl)pyruvate + L-glutamate  (intracellular)
   Genes: BLBCPU_335 or BLBCPU_405
   KEGG R00734

Genes: BLBCPU_258, BLBCPU_262, BLBCPU_055, BLBCPU_183, BLBCPU_102, BLBCPU_259, BLBCPU_335, BLBCPU_405